Pathway: Glycerolipid metabolism - Sporosarcina sp. ANT_H38
KEGG pathway spoh00561
Organism: Sporosarcina sp. ANT_H38 (Prokaryotes > Bacteria > Bacilli > Sporosarcina)
Derived from the reference map by orthology, which does not show that the pathway is active here.
Only part of this genome's gene assignments is listed here.
Class: Metabolism > Lipid metabolism

[Reactions]
  Glycerol => sn-Glycerol 3-phosphate. ATP + Glycerol <=> ADP + sn-Glycerol 3-phosphate (R00847, EC 2.7.1.30). Catalysed by glycerol kinase: glpK (GGGNBK_08225), glpK (GGGNBK_09220).
  Acyl phosphate + sn-Glycerol 3-phosphate => 1-Acyl-sn-glycerol 3-phosphate. Acyl phosphate + sn-Glycerol 3-phosphate <=> 1-Acyl-sn-glycerol 3-phosphate + Orthophosphate (R12241, EC 2.3.1.275). Catalysed by acyl phosphate:glycerol-3-phosphate acyltransferase: plsY (GGGNBK_02750), plsY (GGGNBK_05040), plsY (GGGNBK_12355).
  1,2-Diacyl-sn-glycerol => Phosphatidate. ATP + 1,2-Diacyl-sn-glycerol <=> ADP + Phosphatidate (R02240, EC 2.7.1.107). Catalysed by diacylglycerol kinase (ATP): lCB5 (GGGNBK_20795).
  Diglucosyldiacylglycerol => Glycerophosphoglycoglycerolipid. Phosphatidylglycerol + Diglucosyldiacylglycerol <=> 1,2-Diacyl-sn-glycerol + Glycerophosphoglycoglycerolipid (R05081, EC 2.7.8.20). Catalysed by lipoteichoic acid synthase: mdoB (GGGNBK_10370).
  alpha-Kojibiosyldiacylglycerol => Glycerophosphoglycoglycerolipid. Phosphatidylglycerol + alpha-Kojibiosyldiacylglycerol <=> 1,2-Diacyl-sn-glycerol + Glycerophosphoglycoglycerolipid (R10849, EC 2.7.8.20). Catalysed by lipoteichoic acid synthase: mdoB.
  D-Glycerate => 2-Phospho-D-glycerate. D-Glycerate + ATP <=> 2-Phospho-D-glycerate + ADP (R08572, EC 2.7.1.165). Catalysed by glycerate 2-kinase: GGGNBK_02635, GGGNBK_11310.
  Acyl-[acyl-carrier protein] => Acyl phosphate. Acyl-[acyl-carrier protein] + Orthophosphate <=> Acyl phosphate + Acyl-carrier protein (R12240, EC 2.3.1.274). Catalysed by phosphate acyltransferase: plsX (GGGNBK_07655).
